Faecimonas_sp017886705_corn_gapFilled_adapted (ParkinsonLab/Chicken_microbiome): poly(3-O-beta-D-glucopyranosyl-N-acetylgalactosamine 1-phosphate) wall teichoic acid biosynthesis
Organism: an organism or community that the file does not name
5 reactions and 16 genes.

reaction | equation | compartment | EC | gene rule | PMID
ATP phosphohydrolase (protein-secreting) | H2O + ATP => Phosphate + H+ + ADP | cytosol | 7.6.2.2, 3.6.3.44 | (k141_135_15675_13699 or k141_151_17443_15956 or k141_154_2876_4318 or k141_170_33381_31654 or k141_177_16714_15143 or k141_197_15557_14859 or k141_198_12307_13035 or k141_199_39838_40938 or k141_199_37548_38429 or k141_200_9570_11003 or k141_214_96067_97455) and (k141_170_31445_29781 or k141_177_15099_13330) and k141_174_1618_2673 and k141_189_20670_23468 | -
Teichoic acid (unsubstituted) export | Prenol-45n teichoic acid + Peptidoglycan polymer (n-1 subunits) <=> H+ + Undecaprenylphosphate + glycerol teichoic acid (n=45), linked, unsubstituted | cytosol | 7.5.2.4, 3.6.3.40 | k141_197_15557_14859 | -
UDP-N-acetyl-D-glucosamine:undecaprenyl-phosphate N-acetyl-D-glucosamine phosphotransferase | UDP-N-acetylglucosamine + Undecaprenylphosphate <=> UMP + Undecaprenyl diphospho N-acetyl-glucosamine | cytosol | 2.7.8.33 | k141_198_50639_51493 | -
Teichoic acid (glucose substituted) export | Peptidoglycan polymer (n-1 subunits) + Prenol-45n teichoic acid-glucose substituted <=> H+ + Undecaprenylphosphate + glycerol teichoic acid (n=45), linked, glucose substituted | cytosol | 7.5.2.4, 3.6.3.40 | k141_197_15557_14859 | -
Teichoic acid (D-alanine substituted) export | Peptidoglycan polymer (n-1 subunits) + Prenol-45n teichoic acid-alanine substituted <=> H+ + Undecaprenylphosphate + glycerol teichoic acid (n=45), linked, D-ala substituted | cytosol | 7.5.2.4, 3.6.3.40 | k141_197_15557_14859 | -